Pathway: 2-Oxocarboxylic acid metabolism - Pseudomonas simiae PICF7
KEGG pathway pff01210
Organism: Pseudomonas simiae PICF7 (Prokaryotes > Bacteria > other Gammaproteobacteria > Pseudomonas)
Projected from a reference pathway through KEGG orthologs, so not all of it need apply to this organism.
Only part of this genome's gene assignments is listed here.
Class: Pathway map

2-Oxocarboxylic acids, also called 2-oxo acids and alpha-keto acids, are the most elementary set of metabolites that includes pyruvate (2-oxopropanoate), 2-oxobutanoate, oxaloacetate (2-oxosuccinate) and 2-oxoglutarate. This diagram illustrates the architecture of chain extension and modification reaction modules for 2-oxocarboxylic acids. The chain extension module RM001 is a tricarboxylic pathway where acetyl-CoA derived carbon is used to extend the chain length by one. The chain modification modules RM002 (including RM032) and RM033, together with a reductive amination step (RC00006 or RC00036), generate basic and branched-chain amino acids, respectively. The modification module RM030 is used in the biosynthesis of glucosinolates, a class of plant secondary metabolites, for conversion to oxime followed by addition of thio-glucose moiety. Furthermore, the chain extension from 2-oxoadipate to 2-oxosuberate is followed by coenzyme B biosynthesis in methonogenic archaea.

Citrate cycle, first carbon oxidation, oxaloacetate => 2-oxoglutarate (module M00010, complete in this genome)
1) Oxaloacetate + Acetyl-CoA => Citrate. Citrate + CoA <=> Acetyl-CoA + H2O + Oxaloacetate (R00351, EC 2.3.3.1, 2.3.3.5). Catalysed by citrate synthase: gltA (PFLUOLIPICF727990); 2-methylcitrate synthase: PFLUOLIPICF715480.
2) Citrate => Isocitrate. Citrate <=> cis-Aconitate + H2O (R01325, EC 4.2.1.3). Catalysed by aconitate hydratase 2 / 2-methylisocitrate dehydratase: PFLUOLIPICF721595. Then: Isocitrate <=> cis-Aconitate + H2O (R01900, EC 4.2.1.3). Catalysed by aconitate hydratase 2 / 2-methylisocitrate dehydratase: PFLUOLIPICF721595. Alternatively: Citrate <=> Isocitrate (R01324, EC 4.2.1.3). Catalysed by aconitate hydratase 2 / 2-methylisocitrate dehydratase: PFLUOLIPICF721595.
3) Isocitrate => 2-Oxoglutarate. Isocitrate + NADP+ <=> Oxalosuccinate + NADPH + H+ (R01899, EC 1.1.1.42). Catalysed by isocitrate dehydrogenase: PFLUOLIPICF720085. Then: Oxalosuccinate <=> 2-Oxoglutarate + CO2 (R00268, EC 1.1.1.42). Catalysed by isocitrate dehydrogenase: PFLUOLIPICF720085. Alternatively: Isocitrate + NADP+ <=> 2-Oxoglutarate + CO2 + NADPH + H+ (R00267, EC 1.1.1.42). Catalysed by isocitrate dehydrogenase: PFLUOLIPICF720085.

Ornithine biosynthesis, glutamate => ornithine (module M00028, complete in this genome)
1) L-Glutamate => N-Acetyl-L-glutamate. Acetyl-CoA + L-Glutamate <=> CoA + N-Acetyl-L-glutamate (R00259, EC 2.3.1.1). Catalysed by glutamate N-acetyltransferase / amino-acid N-acetyltransferase: argJ (PFLUOLIPICF714015).
2) N-Acetyl-L-glutamate => N-Acetyl-L-glutamate 5-phosphate. Reaction R02649.
3) N-Acetyl-L-glutamate 5-phosphate => N-Acetyl-L-glutamate 5-semialdehyde. N-Acetyl-L-glutamate 5-semialdehyde + Orthophosphate + NADP+ <=> N-Acetyl-L-glutamate 5-phosphate + NADPH + H+ (R03443, EC 1.2.1.38). Catalysed by N-acetyl-gamma-glutamyl-phosphate reductase: argC (PFLUOLIPICF711130).
4) N-Acetyl-L-glutamate 5-semialdehyde => N-Acetylornithine. N-Acetylornithine + 2-Oxoglutarate <=> N-Acetyl-L-glutamate 5-semialdehyde + L-Glutamate (R02283, EC 2.6.1.11). Catalysed by acetylornithine/N-succinyldiaminopimelate aminotransferase: PFLUOLIPICF700355.
5) N-Acetylornithine => L-Ornithine. N-Acetylornithine + H2O <=> Acetate + L-Ornithine (R00669, EC 3.5.1.16). Catalysed by acetylornithine deacetylase: PFLUOLIPICF709585, PFLUOLIPICF717440. Alternatively: N-Acetylornithine + L-Glutamate <=> L-Ornithine + N-Acetyl-L-glutamate (R02282, EC 2.3.1.35). Catalysed by glutamate N-acetyltransferase / amino-acid N-acetyltransferase: argJ.

Leucine biosynthesis, 2-oxoisovalerate => 2-oxoisocaproate (module M00432, complete in this genome)
1) 3-Methyl-2-oxobutanoic acid + Acetyl-CoA => alpha-Isopropylmalate. Reaction R01213.
2) alpha-Isopropylmalate => (2R,3S)-3-Isopropylmalate. alpha-Isopropylmalate <=> 2-Isopropylmaleate + H2O (R03968, EC 4.2.1.33). Catalysed by 3-isopropylmalate/(R)-2-methylmalate dehydratase large subunit: PFLUOLIPICF717740, PFLUOLIPICF727460; 3-isopropylmalate/(R)-2-methylmalate dehydratase small subunit: PFLUOLIPICF717745, PFLUOLIPICF727455. Then: (2R,3S)-3-Isopropylmalate <=> 2-Isopropylmaleate + H2O (R04001, EC 4.2.1.33). Catalysed by 3-isopropylmalate/(R)-2-methylmalate dehydratase large subunit: PFLUOLIPICF717740, PFLUOLIPICF727460; 3-isopropylmalate/(R)-2-methylmalate dehydratase small subunit: PFLUOLIPICF717745, PFLUOLIPICF727455.
3) (2R,3S)-3-Isopropylmalate => 4-Methyl-2-oxopentanoate. (2R,3S)-3-Isopropylmalate + NAD+ <=> (2S)-2-Isopropyl-3-oxosuccinate + NADH + H+ (R04426, EC 1.1.1.85). Catalysed by 3-isopropylmalate dehydrogenase: PFLUOLIPICF717755. Then: 4-Methyl-2-oxopentanoate + CO2 <=> (2S)-2-Isopropyl-3-oxosuccinate (R01652). Non-enzymatic.

Isoleucine biosynthesis, pyruvate => 2-oxobutanoate (module M00535, partly present)
1) Pyruvate => (R)-2-Methylmalate. Reaction R07399.
2) (R)-2-Methylmalate => 2-Methylmaleate. (R)-2-Methylmalate <=> 2-Methylmaleate + H2O (R03896, EC 4.2.1.35). Catalysed by 3-isopropylmalate/(R)-2-methylmalate dehydratase large subunit: PFLUOLIPICF717740, PFLUOLIPICF727460; 3-isopropylmalate/(R)-2-methylmalate dehydratase small subunit: PFLUOLIPICF717745, PFLUOLIPICF727455.
3) 2-Methylmaleate => D-erythro-3-Methylmalate. 2-Methylmaleate + H2O <=> D-erythro-3-Methylmalate (R03898, EC 4.2.1.35). Catalysed by 3-isopropylmalate/(R)-2-methylmalate dehydratase large subunit: PFLUOLIPICF717740, PFLUOLIPICF727460; 3-isopropylmalate/(R)-2-methylmalate dehydratase small subunit: PFLUOLIPICF717745, PFLUOLIPICF727455.
4) D-erythro-3-Methylmalate => 2-Oxobutanoate. 2-Oxobutanoate + CO2 + NADH + H+ <=> D-erythro-3-Methylmalate + NAD+ (R00994, EC 1.1.1.85). Catalysed by 3-isopropylmalate dehydrogenase: PFLUOLIPICF717755.

Further reactions
  Pyruvate => (S)-2-Acetolactate. (S)-2-Acetolactate + CO2 <=> 2 Pyruvate (R00226, EC 2.2.1.6). Catalysed by acetolactate synthase I/II/III large subunit: PFLUOLIPICF700155, PFLUOLIPICF700910, PFLUOLIPICF712640, PFLUOLIPICF724075; acetolactate synthase I/III small subunit: PFLUOLIPICF712645.
  2-Oxobutanoate => (S)-2-Aceto-2-hydroxybutanoate. Pyruvate + 2-Oxobutanoate <=> (S)-2-Aceto-2-hydroxybutanoate + CO2 (R08648, EC 2.2.1.6). Catalysed by acetolactate synthase I/II/III large subunit: PFLUOLIPICF700155, PFLUOLIPICF700910, PFLUOLIPICF712640, PFLUOLIPICF724075; acetolactate synthase I/III small subunit: PFLUOLIPICF712645.
  L-Aspartate 4-semialdehyde => L-2,4-Diaminobutanoate. L-Glutamate + L-Aspartate 4-semialdehyde <=> 2-Oxoglutarate + L-2,4-Diaminobutanoate (R06977, EC 2.6.1.76). Catalysed by diaminobutyrate-2-oxoglutarate transaminase: PFLUOLIPICF716830.
  2-Oxoglutarate <=> L-Glutamate. L-Alanine + 2-Oxoglutarate <=> Pyruvate + L-Glutamate (R00258, EC 2.6.1.2). Catalysed by alanine-synthesizing transaminase: PFLUOLIPICF728300.
  2-Oxoglutarate => Succinyl-CoA. 2-Oxoglutarate + CoA + NAD+ <=> Succinyl-CoA + CO2 + NADH + H+ (R08549, EC 1.2.1.105). Catalysed by dihydrolipoyl dehydrogenase: PFLUOLIPICF718795, PFLUOLIPICF727955; 2-oxoglutarate dehydrogenase E2 component (dihydrolipoamide succinyltransferase): PFLUOLIPICF727960.
  2-Oxoadipate => Glutaryl-CoA. 2-Oxoadipate + CoA + NAD+ <=> Glutaryl-CoA + CO2 + NADH + H+ (R01933, EC 1.2.1.-). Catalysed by dihydrolipoyl dehydrogenase: PFLUOLIPICF718795, PFLUOLIPICF727955; 2-oxoglutarate dehydrogenase E2 component (dihydrolipoamide succinyltransferase): PFLUOLIPICF727960.
  Pyruvate => Acetyl-CoA. Pyruvate + CoA + NAD+ <=> Acetyl-CoA + CO2 + NADH + H+ (R00209, EC 1.2.1.104). Catalysed by pyruvate dehydrogenase E1 component: aceE (PFLUOLIPICF724500); dihydrolipoyl dehydrogenase: PFLUOLIPICF718795, PFLUOLIPICF727955.
  3-Methyl-2-oxobutanoic acid => 2-Methylpropanoyl-CoA. 3-Methyl-2-oxobutanoic acid + CoA + NAD+ <=> 2-Methylpropanoyl-CoA + CO2 + NADH + H+ (R01210, EC 1.2.1.25). Catalysed by 2-oxoisovalerate dehydrogenase E1 component subunit alpha: PFLUOLIPICF718810; 2-oxoisovalerate dehydrogenase E1 component subunit beta: PFLUOLIPICF718805; dihydrolipoyl dehydrogenase: PFLUOLIPICF718795, PFLUOLIPICF727955; 2-oxoisovalerate dehydrogenase E2 component (dihydrolipoyl transacylase): PFLUOLIPICF718800.
  (S)-3-Methyl-2-oxopentanoic acid => (S)-2-Methylbutanoyl-CoA. (S)-3-Methyl-2-oxopentanoic acid + CoA + NAD+ <=> (S)-2-Methylbutanoyl-CoA + CO2 + NADH + H+ (R03171, EC 1.2.1.25). Catalysed by 2-oxoisovalerate dehydrogenase E1 component subunit alpha: PFLUOLIPICF718810; 2-oxoisovalerate dehydrogenase E1 component subunit beta: PFLUOLIPICF718805; dihydrolipoyl dehydrogenase: PFLUOLIPICF718795, PFLUOLIPICF727955; 2-oxoisovalerate dehydrogenase E2 component (dihydrolipoyl transacylase): PFLUOLIPICF718800.
  alpha-Isopropylmalate => (2R,3S)-3-Isopropylmalate. (2R,3S)-3-Isopropylmalate <=> alpha-Isopropylmalate (R10170, EC 4.2.1.33). Catalysed by 3-isopropylmalate/(R)-2-methylmalate dehydratase large subunit: PFLUOLIPICF717740, PFLUOLIPICF727460; 3-isopropylmalate/(R)-2-methylmalate dehydratase small subunit: PFLUOLIPICF717745, PFLUOLIPICF727455.
  (2R,3S)-3-Isopropylmalate => 4-Methyl-2-oxopentanoate. (2R,3S)-3-Isopropylmalate + NAD+ <=> 4-Methyl-2-oxopentanoate + CO2 + NADH + H+ (R10052, EC 1.1.1.85). Catalysed by 3-isopropylmalate dehydrogenase: PFLUOLIPICF717755.
  4-Methyl-2-oxopentanoate => 3-Methylbutanoyl-CoA. 4-Methyl-2-oxopentanoate + CoA + NAD+ <=> 3-Methylbutanoyl-CoA + CO2 + NADH + H+ (R01651, EC 1.2.1.25). Catalysed by 2-oxoisovalerate dehydrogenase E1 component subunit alpha: PFLUOLIPICF718810; 2-oxoisovalerate dehydrogenase E1 component subunit beta: PFLUOLIPICF718805; dihydrolipoyl dehydrogenase: PFLUOLIPICF718795, PFLUOLIPICF727955; 2-oxoisovalerate dehydrogenase E2 component (dihydrolipoyl transacylase): PFLUOLIPICF718800.
  2-(2'-Methylthio)ethylmalic acid <=> 3-(2'-Methylthio)ethylmalic acid (R08620, EC 4.2.1.170). Catalysed by 3-isopropylmalate/(R)-2-methylmalate dehydratase large subunit: PFLUOLIPICF717740, PFLUOLIPICF727460.
  2-(3'-Methylthio)propylmalic acid <=> 3-(3'-Methylthio)propylmalic acid (R08624, EC 4.2.1.170). Catalysed by 3-isopropylmalate/(R)-2-methylmalate dehydratase large subunit: PFLUOLIPICF717740, PFLUOLIPICF727460.
  2-(4'-Methylthio)butylmalic acid <=> 3-(4'-Methylthio)butylmalic acid (R08628, EC 4.2.1.170). Catalysed by 3-isopropylmalate/(R)-2-methylmalate dehydratase large subunit: PFLUOLIPICF717740, PFLUOLIPICF727460.
  2-(5'-Methylthio)pentylmalic acid <=> 3-(5'-Methylthio)pentylmalic acid (R08634, EC 4.2.1.170). Catalysed by 3-isopropylmalate/(R)-2-methylmalate dehydratase large subunit: PFLUOLIPICF717740, PFLUOLIPICF727460.
  2-(6'-Methylthio)hexylmalic acid <=> 3-(6'-Methylthio)hexylmalic acid (R08641, EC 4.2.1.170). Catalysed by 3-isopropylmalate/(R)-2-methylmalate dehydratase large subunit: PFLUOLIPICF717740, PFLUOLIPICF727460.
  2-(7'-Methylthio)heptylmalic acid <=> 3-(7'-Methylthio)heptylmalic acid (R08645, EC 4.2.1.170). Catalysed by 3-isopropylmalate/(R)-2-methylmalate dehydratase large subunit: PFLUOLIPICF717740, PFLUOLIPICF727460.

Modules complete in this genome
  Valine/isoleucine biosynthesis, pyruvate => valine / 2-oxobutanoate => isoleucine (M00019)
  Ornithine biosynthesis, glutamate => ornithine (M00028)
  Citrate cycle, first carbon oxidation, oxaloacetate => 2-oxoglutarate (M00010)
  Citrate cycle, second carbon oxidation, 2-oxoglutarate => oxaloacetate (M00011)
  Leucine biosynthesis, 2-oxoisovalerate => 2-oxoisocaproate (M00432)
